AGORA2 Escherichia fergusonii B253: Fatty acid oxidation
Organism: Escherichia fergusonii B253
10 reactions and 9 genes.

1. acetyl-CoA C-acyltransferase (butanoyl-CoA) (r), EC 2.3.1.16
   Acetyl-CoA + Butanoyl-CoA <-> 3-Oxohexanoyl-CoA + CoA  (cytosol)
   Genes: (ERIG_RS00580 or ERIG_RS10400 or ERIG_RS09845) or (ERIG_RS00580 or ERIG_RS19865 or ERIG_RS14140 or ERIG_RS09845 or ERIG_RS10400)
   MetaNetX MNXR343

2. acetyl-CoA C-acyltransferase (hexanoyl-CoA) (r), EC 2.3.1.16
   Acetyl-CoA + Hexanoyl-CoA (n-C6:0CoA) <-> 3-Oxooctanoyl-CoA + CoA  (cytosol)
   Genes: ERIG_RS00580 or ERIG_RS10400 or ERIG_RS09845
   MetaNetX MNXR344

3. acetyl-CoA C-acyltransferase (octanoyl-CoA) (r), EC 2.3.1.16
   Acetyl-CoA + Octanoyl-CoA (n-C8:0CoA) <-> 3-Oxodecanoyl-CoA + CoA  (cytosol)
   Genes: ERIG_RS10400 or ERIG_RS09845 or ERIG_RS00580
   MetaNetX MNXR345

4. acetyl-CoA C-acyltransferase (decanoyl-CoA) (r), EC 2.3.1.16
   Acetyl-CoA + Decanoyl-CoA (n-C10:0CoA) <-> 3-Oxododecanoyl-CoA + CoA  (cytosol)
   Genes: ERIG_RS00580 or ERIG_RS09845 or ERIG_RS10400
   MetaNetX MNXR346

5. acetyl-CoA C-acyltransferase (dodecanoyl-CoA) (r), EC 2.3.1.16
   Acetyl-CoA + Dodecanoyl-CoA (n-C12:0CoA) <-> 3-Oxotetradecanoyl-CoA + CoA  (cytosol)
   Genes: ERIG_RS00580 or ERIG_RS10400 or ERIG_RS09845
   MetaNetX MNXR347

6. acetyl-CoA C-acyltransferase (tetradecanoyl-CoA) (r), EC 2.3.1.16
   Acetyl-CoA + Tetradecanoyl-CoA (n-C14:0CoA) <-> 3-oxopalmitoyl-CoA(4-) + CoA  (cytosol)
   Genes: ERIG_RS09845 or ERIG_RS10400 or ERIG_RS00580
   MetaNetX MNXR348

7. Acetyl Coenzyme A Acp Transacylase, EC 2.3.1.38
   acyl carrier protein + Acetyl-CoA <-> Acetyl-ACP + CoA  (cytosol)
   Genes: ERIG_RS15055 and ERIG_RS15075
   MetaNetX MNXR35617

8. Butyrobetainyl-CoA conversion to crotonobetainyl-CoA
   gamma-butyrobetainyl-CoA + NAD+ <-> crotonobetainyl-CoA + H+ + NADH  (cytosol)

9. crotonobetainyl-CoA: carnitine CoA transferase, EC 2.8.3.21
   L-Carnitine + crotonobetainyl-CoA <-> L-Carnitinyl-CoA + crotonobetaine  (cytosol)
   Genes: ERIG_RS07795
   MetaNetX MNXR94174

10. Malonyl Coenzyme A-Acp Transacylase, EC 2.3.1.85
   acyl carrier protein + Malonyl-CoA <-> CoA + Malonyl-[acyl-carrier protein]  (cytosol)
   Genes: ERIG_RS15070
   MetaNetX MNXR35619